1055527.3 (emmamglass/PATHGENN): One carbon pool by folate
Organism: Helicobacter pylori ELS37
5 reactions and 4 genes.
The model file names no subsystems; reactions are grouped by the subsystem or pathway that their identifiers have in BiGG, VMH, KEGG or MetaCyc, so a group may be only a fragment of its pathway.
The model names genes by KEGG entries, such as hpe:HPELS_03685. These are probably homologs, not this organism's own genes.

1. Methenyltetrahydrofolate Cyclohydrolase (rxn35246_c), EC 3.5.4.9
   10-Formyltetrahydrofolate + H+ <=> 5-10-Methenyltetrahydrofolate + H2O  (cytosol)
   Genes: hpe:HPELS_03685

2. Methylenetetrahydrofolate Dehydrogenase (Nadp+) (rxn32777_c), EC 1.5.1.5
   NADPH + 5-10-Methenyltetrahydrofolate <=> NADP + 5-10-Methylenetetrahydrofolate  (cytosol)
   Genes: hpe:HPELS_03685

3. 5-methyltetrahydrofolate:NADP+ oxidoreductase (rxn00910_c), EC 1.5.1.20
   NADP + 5-Methyltetrahydrofolate <=> NADPH + H+ + 5-10-Methylenetetrahydrofolate  (cytosol)

4. 5-Formyltetrahydrofolate Cyclo-Ligase (rxn32228_c), EC 6.3.3.2
   ATP + 5-Formyltetrahydrofolate => ADP + Phosphate + 5-10-Methenyltetrahydrofolate  (cytosol)
   Genes: hpe:HPELS_02715

5. 10-Formyltetrahydrofolate:L-methionyl-tRNA N-formyltransferase (rxn30128_c), EC 2.1.2.9
   10-Formyltetrahydrofolate + L-Methionyl-tRNA <=> N-Formylmethionyl-tRNA + H+ + Tetrahydrofolate  (cytosol)
   Genes: exm:U719_10860 or hpe:HPELS_00955

Genes: hpe:HPELS_03685, hpe:HPELS_02715, exm:U719_10860, hpe:HPELS_00955